One subsystem of Path2Models BMID000000141086, a genome-scale metabolic model of Thermoanaerobacter pseudethanolicus (strain ATCC 33223 / 39E): 25 reactions and 47 genes.
The model assigns no subsystems; reactions are grouped by the KEGG pathway of their KEGG reaction, so a group may be only a fragment of its pathway. Arrows are two-way because the pipeline did not curate directions.

1. 10-Formyltetrahydrofolate:L-methionyl-tRNA N-formyltransferase, EC 2.1.2.9
   (6S)-5,6,7,8-tetrahydrofolate + N-formylmethionyl-tRNA(fMet) <=> 10-formyltetrahydrofolate(2-) + Met-tRNA(Met)  (intracellular)
   Genes: Teth39_1319
   KEGG R03940

2. L-Methionine:tRNAMet ligase (AMP-forming), EC 6.1.1.10
   H(+) + diphosphate(3-) + AMP + Met-tRNA(Met) <=> ATP + L-methionine zwitterion + tRNA(Met)  (intracellular)
   Genes: Teth39_2137 or MetaCyc_GH4W_2190_MONOMER
   KEGG R03659

3. L-Cysteine:tRNA(Cys) ligase (AMP-forming), EC 6.1.1.16
   H(+) + ATP + L-cysteine zwitterion + tRNA(Cys) <=> diphosphate(3-) + AMP + L-cysteinyl-tRNA(Cys)  (intracellular)
   Genes: Teth39_0353 or MetaCyc_GH4W_360_MONOMER
   KEGG R03650

4. L-glutamate:tRNA(Glu) ligase (AMP-forming), EC 6.1.1.17, 6.1.1.24
   ATP + L-glutamate + tRNA(Glu) <=> diphosphate(3-) + AMP + L-glutamyl-tRNA(Glu)  (intracellular)
   Genes: Teth39_1419 or Teth39_0351 or MetaCyc_GH4W_358_MONOMER or MetaCyc_GH4W_1459_MONOMER
   KEGG R05578

5. Glu-tRNA(Gln):L-glutamine amido-ligase(ADP-forming), EC 6.3.5.7
   H2O + ATP + L-glutamine zwitterion + L-glutamyl-tRNA(Glu) <=> 2 H(+) + ADP + L-glutamate + Gln-tRNA(Gln) + phosphate  (intracellular)
   Genes: Teth39_1691 or Teth39_1692 or Teth39_1693 or MetaCyc_GH4W_1741_MONOMER or MetaCyc_GH4W_1743_MONOMER
   KEGG R03905

6. L-Glutamine:tRNA(Gln) ligase (AMP-forming), EC 6.1.1.18
   H(+) + diphosphate(3-) + AMP + Gln-tRNA(Gln) <=> ATP + L-glutamine zwitterion + tRNA(Gln)  (intracellular)
   KEGG R03652

7. Asp-tRNA(Asn):L-glutamine amido-ligase (ADP-forming), EC 6.3.5.6
   H2O + ATP + L-glutamine zwitterion + L-aspartyl-tRNA(Asn) <=> 2 H(+) + ADP + L-glutamate + Asn-tRNA(Asn) + phosphate  (intracellular)
   Genes: Teth39_1691 or Teth39_1692 or Teth39_1693
   KEGG R04212

8. L-Asparagine:tRNA(Asn) ligase (AMP-forming), EC 6.1.1.22
   H(+) + diphosphate(3-) + AMP + Asn-tRNA(Asn) <=> L-asparagine zwitterion + ATP + tRNA(Asn)  (intracellular)
   KEGG R03648

9. L-Glutamate:tRNA(Gln) ligase (AMP-forming), EC 6.1.1.24
   H(+) + ATP + tRNA(Gln) + L-glutamate <=> diphosphate(3-) + AMP + L-glutamyl-tRNA(Glu)  (intracellular)
   Genes: Teth39_0351 or MetaCyc_GH4W_358_MONOMER
   KEGG R03651

10. L-Isoleucine:tRNA(Ile) ligase (AMP-forming), EC 6.1.1.5
   H(+) + diphosphate(3-) + AMP + L-isoleucyl-tRNA(Ile) <=> L-isoleucine zwitterion + ATP + tRNA(Ile)  (intracellular)
   Genes: Teth39_0874 or MetaCyc_GH4W_906_MONOMER
   KEGG R03656

11. L-Histidine:tRNA(His) ligase (AMP-forming), EC 6.1.1.21
   H(+) + diphosphate(3-) + AMP + L-histidyl-tRNA(His) <=> L-histidine zwitterion + ATP + tRNA(His)  (intracellular)
   Genes: Teth39_1035 or MetaCyc_GH4W_534_MONOMER or MetaCyc_GH4W_1069_MONOMER
   KEGG R03655

12. L-Phenylalanine:tRNA(Ala) ligase (AMP-forming), EC 6.1.1.20
   H(+) + diphosphate(3-) + AMP + L-phenylalanyl-tRNA(Phe) <=> ATP + tRNA(Phe) + L-phenylalanine  (intracellular)
   Genes: Teth39_0771 or Teth39_0772 or MetaCyc_GH4W_802_MONOMER or MetaCyc_GH4W_803_MONOMER
   KEGG R03660

13. L-Arginine:tRNA(Arg) ligase (AMP-forming), EC 6.1.1.19
   2 H(+) + diphosphate(3-) + AMP + Arg-tRNA(Arg) <=> ATP + L-argininium(1+) + tRNA(Arg)  (intracellular)
   Genes: Teth39_0189 or MetaCyc_GH4W_192_MONOMER
   KEGG R03646

14. glycine:tRNA(Gly) ligase (AMP-forming), EC 6.1.1.14
   H(+) + diphosphate(3-) + AMP + glycyl-tRNA(Gly) <=> glycine + ATP + tRNA(Gly)  (intracellular)
   Genes: Teth39_1361 or MetaCyc_GH4W_1399_MONOMER
   KEGG R03654

15. L-Aspartate:tRNA(Asp) ligase (AMP-forming), EC 6.1.1.12, 6.1.1.23
   ATP + L-aspartate(1-) + tRNA(Asp) <=> diphosphate(3-) + AMP + L-aspartyl-tRNA(Asn)  (intracellular)
   Genes: Teth39_1036 or MetaCyc_GH4W_1070_MONOMER
   KEGG R05577

16. L-Serine:tRNA(Ser) ligase (AMP-forming), EC 6.1.1.11
   H(+) + diphosphate(3-) + AMP + L-seryl-tRNA(Ser) <=> ATP + L-serine + tRNA(Ser)  (intracellular)
   Genes: Teth39_0029 or MetaCyc_GH4W_29_MONOMER
   KEGG R03662

17. L-serine:tRNASec ligase (AMP-forming), EC 6.1.1.11
   H(+) + ATP + L-serine + tRNA(Sec) <=> diphosphate(3-) + AMP + L-seryl-tRNA(Sec)  (intracellular)
   Genes: Teth39_0029 or MetaCyc_GH4W_29_MONOMER
   KEGG R08218

18. L-Valine:tRNAVal ligase (AMP-forming), EC 6.1.1.9
   H(+) + diphosphate(3-) + AMP + L-valyl-tRNA(Val) <=> L-valine zwitterion + ATP + tRNA(Val)  (intracellular)
   Genes: Teth39_1530 or MetaCyc_GH4W_1572_MONOMER
   KEGG R03665

19. L-Alanine:tRNA(Ala) ligase (AMP-forming), EC 6.1.1.7
   H(+) + diphosphate(3-) + AMP + Ala-tRNA(Ala) <=> ATP + L-alanine zwitterion + tRNA(Ala)  (intracellular)
   Genes: Teth39_1052 or MetaCyc_GH4W_1086_MONOMER
   KEGG R03038

20. L-Lysine:tRNALys ligase (AMP-forming), EC 6.1.1.6
   H(+) + ATP + L-lysinium(1+) + MNXM95609 <=> diphosphate(3-) + AMP + L-lysyl-tRNA(Lys)  (intracellular)
   Genes: Teth39_0318 or MetaCyc_GH4W_325_MONOMER
   KEGG R03658

21. L-Leucine:tRNA(Leu) ligase (AMP-forming), EC 6.1.1.4
   H(+) + diphosphate(3-) + AMP + Leu-tRNA(Leu) <=> L-leucine zwitterion + ATP + tRNA(Leu)  (intracellular)
   Genes: Teth39_1956 or MetaCyc_GH4W_2010_MONOMER
   KEGG R03657

22. L-Threonine:tRNA(Thr) ligase (AMP-forming), EC 6.1.1.3
   H(+) + diphosphate(3-) + AMP + L-threonyl-tRNA(Thr) <=> L-threonine zwitterion + ATP + tRNA(Thr)  (intracellular)
   Genes: Teth39_0764 or MetaCyc_GH4W_795_MONOMER
   KEGG R03663

23. L-Tryptophan -tRNA(Trp) ligase (AMP-forming), EC 6.1.1.2
   H(+) + diphosphate(3-) + AMP + L-tryptophyl-tRNA(Trp) <=> ATP + tRNA(Trp) + L-tryptophan zwitterion  (intracellular)
   Genes: Teth39_1268 or MetaCyc_GH4W_1302_MONOMER
   KEGG R03664

24. L-Tyrosine:tRNA(Tyr) ligase (AMP-forming), EC 6.1.1.1
   H(+) + diphosphate(3-) + AMP + L-tyrosyl-tRNA(Tyr) <=> ATP + L-tyrosine zwitterion + tRNA(Tyr)  (intracellular)
   Genes: Teth39_0108 or MetaCyc_GH4W_111_MONOMER
   KEGG R02918

25. L-proline:tRNA(Pro) ligase (AMP-forming), EC 6.1.1.15
   H(+) + diphosphate(3-) + AMP + L-prolyl-tRNA(Pro) <=> L-proline + ATP + tRNA(Pro)  (intracellular)
   Genes: Teth39_0349 or MetaCyc_GH4W_356_MONOMER
   KEGG R03661

Subsystem: Aminoacyl-tRNA biosynthesis